Cardiolipin Biosynthesis CL(14:1(11Z)/15:1(9Z)/16:1(11Z)/23:1(9Z)) (PW009931)

Organism: Saccharomyces cerevisiae S288C
Source: YMDB

Reactions of these enzymes among the pathway's metabolites
1. PA(14:1(11Z)/15:1(9Z)) + Hydrogen Ion + Cytidine triphosphate => Pyrophosphate + CDP-DG(14:1(11Z)/15:1(9Z)); enzyme: Phosphatidate cytidylyltransferase (CDS1), Phosphatidate cytidylyltransferase, mitochondrial (TAM41)
2. CDP-DG(14:1(11Z)/15:1(9Z)) + Glycerol 3-phosphate => PGP(16:0/16:0) + Hydrogen Ion + Cytidine monophosphate; enzyme: CDP-diacylglycerol--glycerol-3-phosphate 3-phosphatidyltransferase (PGS1)
3. PGP(16:0/16:0) + water => phosphate + PG(16:0/16:0); enzyme: Phosphatidylglycerophosphatase GEP4, mitochondrial (GEP4)
4. PG(16:0/16:0) + CDP-DG(16:1(11Z)/23:1(9Z)) => Cytidine monophosphate + Hydrogen Ion + CL(14:1(11Z)/15:1(9Z)/16:1(11Z)/23:1(9Z)); enzyme: Cardiolipin synthase (CRD1)
5. CL(14:1(11Z)/15:1(9Z)/16:1(11Z)/23:1(9Z)) => 1-MLCL(0:0/16:0/16:0/16:0); enzyme: Cld1p (N1P9W4)
6. 2-MLCL(16:0/16:0/16:0/0:0) => CL(14:1(11Z)/15:1(9Z)/16:1(11Z)/23:1(9Z)); enzyme: Taz1p (N1NWI7)

Proteins
Probable 1-acyl-sn-glycerol-3-phosphate acyltransferase (SLC1, YDL052C, P33333); Glycerol-3-phosphate O-acyltransferase 1 (GPT1, YBL011W, P32784); Glycerol-3-phosphate O-acyltransferase 2 (GPT2, YKR067W, P36148); Lysophospholipid acyltransferase (ALE1, YOR175C, Q08548); CDP-diacylglycerol--glycerol-3-phosphate 3-phosphatidyltransferase (PGS1, YCL004W, P25578); Phosphatidate cytidylyltransferase (CDS1, YBR029C, P38221); Cardiolipin synthase (CRD1, YDL142C, Q07560); Lipase 5 (TGL5, YOR081C, Q12043); Lipase 4 (TGL4, YKR089C, P36165); Phosphatidylglycerophosphatase GEP4, mitochondrial (GEP4, YHR100C, P38812); Taz1p (N1NWI7); Cld1p (N1P9W4); Mitochondrial distribution and morphology protein 35 (MDM35, YKL053C-A, O60200); Mitochondrial distribution and morphology protein 10 (MDM10, YAL010C, P18409); Maintenance of mitochondrial morphology protein 1 (MMM1, YLL006W, P41800); Mitochondrial distribution and morphology protein 34 (MDM34, YGL219C, P53083); Phosphatidate cytidylyltransferase, mitochondrial (TAM41, YGR046W, P53230); Protein UPS1, mitochondrial (UPS1, YLR193C, Q05776); Lysophosphatidic acid:oleoyl-CoA acyltransferase 1 (LOA1, YPR139C, Q06508); Mitochondrial distribution and morphology protein 12 (MDM12, YOL009C, Q92328)

Metabolites
Coenzyme A; Glycerol 3-phosphate; Pyrophosphate; LPA(16:0/0:0); Cytidine triphosphate; Palmityl-CoA; Dihydroxyacetone phosphate; Cytidine monophosphate; NADPH; NADP; hexadec-2-enoyl-CoA; palmitoyl-CoA; hydron; water; phosphate; PA(16:0/16:1(9Z)); CL(14:1(11Z)/15:1(9Z)/16:1(11Z)/23:1(9Z)); 1-MLCL(0:0/16:0/16:0/16:0); 2-MLCL(16:0/16:0/16:0/0:0); CDP-DG(14:1(11Z)/15:1(9Z)); CDP-DG(16:1(11Z)/23:1(9Z)); PA(14:1(11Z)/15:1(9Z)); PGP(16:0/16:0); PG(16:0/16:0); Glycerone phosphate